Glycerolipid metabolism in Bacteroides sp. An19 & An51A & An269 & An279 & CAG:702 (metagenomic species pangenome msp_0349)
Subsystem of Gut microbiome atlas model msp_0349, a genome-scale metabolic model of Bacteroides sp. An19 & An51A & An269 & An279 & CAG:702 (metagenomic species pangenome msp_0349). It holds 13 reactions.
The model file names no subsystems; reactions are grouped by the subsystem or pathway that their identifiers have in BiGG, VMH, KEGG or MetaCyc, so a group may be only a fragment of its pathway.

1. Glycerol:NAD+ oxidoreductase, EC 1.1.1.1, 1.1.1.2, 1.1.1.21, 1.1.1.72
   NADH + H+ + D-Glyceraldehyde → NAD + Glycerol  (cytosol)

2. Glycerol:NADP+ oxidoreductase, EC 1.1.1.1, 1.1.1.2, 1.1.1.21, 1.1.1.72
   NADPH + H+ + D-Glyceraldehyde → NADP + Glycerol  (cytosol)

3. D-Glyceraldehyde:NAD+ oxidoreductase, EC 1.2.1.3
   H2O + NAD + D-Glyceraldehyde → NADH + 2 H+ + Glycerate  (cytosol)

4. propane-1,3-diol:NAD+ 1-oxidoreductase, EC 1.1.1.202
   NADH + H+ + 3-Hydroxypropanal → NAD + 1,3-Propanediol  (cytosol)

5. acyl-CoA:sn-glycerol-3-phosphate 1-O-acyltransferase, EC 2.3.1.15
   Glycerol-3-phosphate + Acyl-CoA → CoA + 1-Acyl-sn-glycerol 3-phosphate  (cytosol)

6. 1-acylglycerol-3-phosphate O-acyltransferase, EC 2.3.1.51
   1-Acyl-sn-glycerol 3-phosphate + Acyl-CoA → CoA + 1,2-diacyl-sn-glycerol 3-phosphate  (cytosol)

7. ATP:1,2-diacylglycerol 3-phosphotransferase, EC 2.7.1.107
   ATP + 1,2-Diacyl-sn-glycerol → ADP + 1,2-diacyl-sn-glycerol 3-phosphate  (cytosol)

8. 1,2-Diacyl-sn-glycerol acylhydrolase, EC 3.1.1.3, 3.1.1.79
   H2O + 1,2-Diacyl-sn-glycerol → Carboxylic acid + H+ + Glyceride  (cytosol)

9. Glycerol-ester acylhydrolase, EC 3.1.1.23, 3.1.1.79
   H2O + Glyceride → Carboxylic acid + H+ + Glycerol  (cytosol)

10. UDPglucose:1,2-diacylglycerol 3-D-glucosyltransferase, EC 2.4.1.157
   UDP-glucose + 1,2-Diacyl-sn-glycerol ⇌ UDP + Glcbeta1->3acyl2Gro  (cytosol)

11. Diglucosyl diacylglycerol synthase, EC 2.4.1.-
   UDP-glucose + Glcbeta1->3acyl2Gro ⇌ UDP + Diglucosyl-diacylglycerol  (cytosol)

12. UDP-sulfoquinovose:diacylglycerol alpha-D-sulfoquinovosyltransferase, EC 2.4.1.-
   UDP-6-sulfoquinovose + 1,2-Diacyl-sn-glycerol ⇌ UDP + SQDG  (cytosol)

13. Digalactosyl-diacylglycerol galactohydrolase, EC 3.2.1.22
   H2O + DGDG → Galactose + MGDG  (cytosol)